ecModel_batch (SysBioChalmers/EnzymeConstrained_humanModels): Sulfur metabolism
Organism: Homo sapiens
8 reactions and 4 genes.

1. (No1) (HMR_3861No1)
   3-sulfinoalanine [cytosol] + AKG [cytosol] + H+ [cytosol] + 8.6266e-07 prot_P17174 [extracellular] → 3-sulfinylpyruvic acid [cytosol] + glutamate [cytosol]
   Genes: GOT1

2. (arm) (arm_HMR_4084)
   H2O + PAP → pmet_HMR_4084  (cytosol)
   Genes: BPNT2 or BPNT1

3. (No1) (HMR_4084No1)
   pmet_HMR_4084 [cytosol] + 1.712e-05 prot_Q9NX62 [extracellular] → AMP [cytosol] + Pi [cytosol]
   Genes: BPNT2

4. (No2) (HMR_4084No2)
   pmet_HMR_4084 [cytosol] + 2.5253e-05 prot_O95861 [extracellular] → AMP [cytosol] + Pi [cytosol]
   Genes: BPNT1

5. (arm) (arm_HMR_4187)
   H2O + PAPS → pmet_HMR_4187  (cytosol)
   Genes: BPNT2 or BPNT1

6. (No1) (HMR_4187No1)
   1.712e-05 prot_Q9NX62 [extracellular] + pmet_HMR_4187 [cytosol] → adenylyl sulfate [cytosol] + Pi [cytosol]
   Genes: BPNT2

7. (No2) (HMR_4187No2)
   2.5253e-05 prot_O95861 [extracellular] + pmet_HMR_4187 [cytosol] → adenylyl sulfate [cytosol] + Pi [cytosol]
   Genes: BPNT1

8. (No1) (HMR_4701No1)
   dimethylglycine [cytosol] + H+ [cytosol] + SAH [cytosol] + 0.00092593 prot_Q9UI17 [extracellular] → SAM [cytosol] + sarcosine [cytosol]
   Genes: DMGDH

Genes: GOT1, BPNT2, BPNT1, DMGDH